Glycerophospholipid metabolism in Bacillus timonensis MM10403188
Subsystem of EMBL GEMs Bacillus timonensis MM10403188, a genome-scale metabolic model of Bacillus timonensis MM10403188. It holds 82 reactions and 10 genes.
The model file names no subsystems; reactions are grouped by the subsystem or pathway that their identifiers have in BiGG, VMH, KEGG or MetaCyc, so a group may be only a fragment of its pathway.

reaction | equation | compartment | EC | gene rule | PMID
Acyl-(acyl carrier protein):phosphate acyltransferase (C12:0) | Dodecanoyl-ACP (n-C12:0ACP) + H+ + Phosphate -> Acyl carrier protein + Dodecanoly-phosphate (n-C12:0) | cytosol | - | WP_010282520.1 | -
Acyl-phosphate:glycerol-3-phosphate acyltransferase (C12:0) | Dodecanoly-phosphate (n-C12:0) + Glycerol 3-phosphate -> 1-dodecanoyl-sn-glycerol 3-phosphate + H+ + Phosphate | cytosol | - | WP_010282179.1 | -
1-tetradecanoyl-sn-glycerol 3-phosphate O-acyltransferase (n-C12:0) | 1-dodecanoyl-sn-glycerol 3-phosphate + Dodecanoyl-ACP (n-C12:0ACP) -> Acyl carrier protein + 1,2-didodecanoyl-sn-glycerol 3-phosphate | cytosol | 2.3.1.51 | - | -
CDP-diacylglycerol synthetase (n-C12:0) | CTP + H+ + 1,2-didodecanoyl-sn-glycerol 3-phosphate -> CDP-1,2-didodecanoylglycerol + Diphosphate | cytosol | 2.7.7.41 | WP_010678408.1 | -
Phosphatidylserine syntase (n-C12:0) | CDP-1,2-didodecanoylglycerol + L-Serine -> CMP + H+ + Phosphatidylserine (didodecanoyl, n-C12:0) | cytosol | 2.7.8.8 | WP_010678208.1 | -
Phosphatidylserine decarboxylase (n-C12:0) | H+ + Phosphatidylserine (didodecanoyl, n-C12:0) -> CO2 + Phosphatidylethanolamine (didodecanoyl, n-C12:0) | cytosol | 4.1.1.65 | - | -
Acyl-(acyl carrier protein):phosphate acyltransferase (C14:0) | H+ + Myristoyl-ACP (n-C14:0ACP) + Phosphate -> Acyl carrier protein + Tetradecanoyl-phosphate (n-C14:0) | cytosol | - | WP_010282520.1 | -
Acyl-phosphate:glycerol-3-phosphate acyltransferase (C14:0) | Glycerol 3-phosphate + Tetradecanoyl-phosphate (n-C14:0) -> 1-tetradecanoyl-sn-glycerol 3-phosphate + H+ + Phosphate | cytosol | - | WP_010282179.1 | -
1-tetradecanoyl-sn-glycerol 3-phosphate O-acyltransferase (n-C14:0) | 1-tetradecanoyl-sn-glycerol 3-phosphate + Myristoyl-ACP (n-C14:0ACP) -> Acyl carrier protein + 1,2-ditetradecanoyl-sn-glycerol 3-phosphate | cytosol | 2.3.1.51 | - | -
CDP-diacylglycerol synthetase (n-C14:0) | CTP + H+ + 1,2-ditetradecanoyl-sn-glycerol 3-phosphate -> CDP-1,2-ditetradecanoylglycerol + Diphosphate | cytosol | 2.7.7.41 | WP_010678408.1 | -
Phosphatidylserine syntase (n-C14:0) | CDP-1,2-ditetradecanoylglycerol + L-Serine -> CMP + H+ + Phosphatidylserine (ditetradecanoyl, n-C14:0) | cytosol | - | WP_010678208.1 | -
Phosphatidylserine decarboxylase (n-C14:0) | H+ + Phosphatidylserine (ditetradecanoyl, n-C14:0) -> CO2 + Phosphatidylethanolamine (ditetradecanoyl, n-C14:0) | cytosol | - | - | -
Acyl-(acyl carrier protein):phosphate acyltransferase (C14:1) | H+ + Phosphate + Cis-tetradec-7-enoyl-[acyl-carrier protein] (n-C14:1) -> Acyl carrier protein + Tetradecanoyl-phosphate (n-C14:1) | cytosol | - | WP_010282520.1 | -
Acyl-phosphate:glycerol-3-phosphate acyltransferase (C14:1) | Glycerol 3-phosphate + Tetradecanoyl-phosphate (n-C14:1) -> 1-tetradec-7-enoyl-sn-glycerol 3-phosphate + H+ + Phosphate | cytosol | - | WP_010282179.1 | -
1-tetradec-7-enoyl-sn-glycerol 3-phosphate O-acyltransferase (n-C14:1) | 1-tetradec-7-enoyl-sn-glycerol 3-phosphate + Cis-tetradec-7-enoyl-[acyl-carrier protein] (n-C14:1) -> Acyl carrier protein + 1,2-ditetradec-7-enoyl-sn-glycerol 3-phosphate | cytosol | 2.3.1.51 | - | -
Acyl-(acyl carrier protein):phosphate acyltransferase (C16:0) | H+ + Palmitoyl-ACP (n-C16:0ACP) + Phosphate -> Acyl carrier protein + Hexadecanoyl-phosphate (n-C16:0) | cytosol | - | WP_010282520.1 | -
Acyl-phosphate:glycerol-3-phosphate acyltransferase (C16:0) | Glycerol 3-phosphate + Hexadecanoyl-phosphate (n-C16:0) -> 1-hexadecanoyl-sn-glycerol 3-phosphate + H+ + Phosphate | cytosol | - | WP_010282179.1 | -
1-hexadecanoyl-sn-glycerol 3-phosphate O-acyltransferase (n-C16:0) | 1-hexadecanoyl-sn-glycerol 3-phosphate + Palmitoyl-ACP (n-C16:0ACP) -> Acyl carrier protein + 1,2-dihexadecanoyl-sn-glycerol 3-phosphate | cytosol | 2.3.1.51 | WP_010284260.1 | -
CDP-diacylglycerol synthetase (n-C16:0) | CTP + H+ + 1,2-dihexadecanoyl-sn-glycerol 3-phosphate -> CDP-1,2-dihexadecanoylglycerol + Diphosphate | cytosol | 2.7.7.41 | WP_010678408.1 | -
Phosphatidylserine syntase (n-C16:0) | CDP-1,2-dihexadecanoylglycerol + L-Serine -> CMP + H+ + Phosphatidylserine (dihexadecanoyl, n-C16:0) | cytosol | 2.7.8.8 | WP_010678208.1 | -
Phosphatidylserine decarboxylase (n-C16:0) | H+ + Phosphatidylserine (dihexadecanoyl, n-C16:0) -> CO2 + Phosphatidylethanolamine (dihexadecanoyl, n-C16:0) | cytosol | 4.1.1.65 | - | -
Acyl-(acyl carrier protein):phosphate acyltransferase (C16:1) | H+ + Cis-hexadec-9-enoyl-[acyl-carrier protein] (n-C16:1) + Phosphate -> Acyl carrier protein + Hexadecanoyl-phosphate (n-C16:1) | cytosol | - | WP_010282520.1 | -
Acyl-phosphate:glycerol-3-phosphate acyltransferase (C16:1) | Glycerol 3-phosphate + Hexadecanoyl-phosphate (n-C16:1) -> 1-hexadec-9-enoyl-sn-glycerol 3-phosphate + H+ + Phosphate | cytosol | - | WP_010282179.1 | -
1-hexadec-7-enoyl-sn-glycerol 3-phosphate O-acyltransferase (n-C16:1) | 1-hexadec-9-enoyl-sn-glycerol 3-phosphate + Cis-hexadec-9-enoyl-[acyl-carrier protein] (n-C16:1) -> Acyl carrier protein + 1,2-dihexadec-9-enoyl-sn-glycerol 3-phosphate | cytosol | 2.3.1.51 | WP_010284260.1 | -
CDP-diacylglycerol synthetase (n-C16:1) | CTP + H+ + 1,2-dihexadec-9-enoyl-sn-glycerol 3-phosphate -> CDP-1,2-dihexadec-9-enoylglycerol + Diphosphate | cytosol | 2.7.7.41 | WP_010678408.1 | -
Phosphatidylserine syntase (n-C16:1) | CDP-1,2-dihexadec-9-enoylglycerol + L-Serine -> CMP + H+ + Phosphatidylserine (dihexadec-9-enoyl, n-C16:1) | cytosol | 2.7.8.8 | WP_010678208.1 | -
Phosphatidylserine decarboxylase (n-C16:1) | H+ + Phosphatidylserine (dihexadec-9-enoyl, n-C16:1) -> CO2 + Phosphatidylethanolamine (dihexadec-9enoyl, n-C16:1) | cytosol | 4.1.1.65 | - | -
Acyl-(acyl carrier protein):phosphate acyltransferase (C18:0) | H+ + Octadecanoyl-ACP (n-C18:0ACP) + Phosphate -> Acyl carrier protein + Octadecanoyl-phosphate (n-C18:0) | cytosol | - | WP_010282520.1 | -
Acyl-phosphate:glycerol-3-phosphate acyltransferase (C18:0) | Glycerol 3-phosphate + Octadecanoyl-phosphate (n-C18:0) -> 1-octadecanoyl-sn-glycerol 3-phosphate + H+ + Phosphate | cytosol | - | WP_010282179.1 | -
1-octadecanoyl-sn-glycerol 3-phosphate O-acyltransferase (n-C18:0) | 1-octadecanoyl-sn-glycerol 3-phosphate + Octadecanoyl-ACP (n-C18:0ACP) -> Acyl carrier protein + 1,2-dioctadecanoyl-sn-glycerol 3-phosphate | cytosol | 2.3.1.51 | WP_010284260.1 | -
CDP-diacylglycerol synthetase (n-C18:0) | CTP + H+ + 1,2-dioctadecanoyl-sn-glycerol 3-phosphate -> CDP-1,2-dioctadecanoylglycerol + Diphosphate | cytosol | 2.7.7.41 | WP_010678408.1 | -
Phosphatidylserine syntase (n-C18:0) | CDP-1,2-dioctadecanoylglycerol + L-Serine -> CMP + H+ + Phosphatidylserine (dioctadecanoyl, n-C18:0) | cytosol | 2.7.8.8 | WP_010678208.1 | -
Phosphatidylserine decarboxylase (n-C18:0) | H+ + Phosphatidylserine (dioctadecanoyl, n-C18:0) -> CO2 + Phosphatidylethanolamine (dioctadecanoyl, n-C18:0) | cytosol | 4.1.1.65 | - | -
Acyl-(acyl carrier protein):phosphate acyltransferase (C18:1) | H+ + Cis-octadec-11-enoyl-[acyl-carrier protein] (n-C18:1) + Phosphate -> Acyl carrier protein + Octadecanoyl-phosphate (n-C18:1) | cytosol | - | WP_010282520.1 | -
Acyl-phosphate:glycerol-3-phosphate acyltransferase (C18:1) | Glycerol 3-phosphate + Octadecanoyl-phosphate (n-C18:1) -> 1-octadec-11-enoyl-sn-glycerol 3-phosphate + H+ + Phosphate | cytosol | - | WP_010282179.1 | -
1-octadec-7-enoyl-sn-glycerol 3-phosphate O-acyltransferase (n-C18:1) | 1-octadec-11-enoyl-sn-glycerol 3-phosphate + Cis-octadec-11-enoyl-[acyl-carrier protein] (n-C18:1) -> Acyl carrier protein + 1,2-dioctadec-11-enoyl-sn-glycerol 3-phosphate | cytosol | 2.3.1.51 | WP_010284260.1 | -
CDP-diacylglycerol synthetase (n-C18:1) | CTP + H+ + 1,2-dioctadec-11-enoyl-sn-glycerol 3-phosphate -> CDP-1,2-dioctadec-11-enoylglycerol + Diphosphate | cytosol | 2.7.7.41 | WP_010678408.1 | -
Phosphatidylglycerol synthase (n-C18:1) | CDP-1,2-dioctadec-11-enoylglycerol + Glycerol 3-phosphate -> CMP + H+ + Phosphatidylglycerophosphate (dioctadec-11-enoyl, n-C18:1) | cytosol | 2.7.8.5 | - | -
Aldose reductase (acetol) | Acetol + H+ + NADH -> (R)-Propane-1,2-diol + NAD+ | cytosol | - | WP_010284760.1 | -
Lysophospholipase L2 (2-acylglycerophosphotidate, n-C14:1) | 2-tetradec-7-enoyl-sn-glycerol 3-phosphate + H2O -> Glycerol 3-phosphate + 2 H+ + Tetradecenoate (n-C14:1) | cytosol | 3.1.1.5 | - | -
Glycerol-3-phosphate acyltransferase (C12:0) | Dodecanoyl-ACP (n-C12:0ACP) + Glycerol 3-phosphate -> 1-dodecanoyl-sn-glycerol 3-phosphate + Acyl carrier protein | cytosol | 2.3.1.15 | WP_010282520.1 | -
Glycerol-3-phosphate acyltransferase (C14:0) | Glycerol 3-phosphate + Myristoyl-ACP (n-C14:0ACP) -> 1-tetradecanoyl-sn-glycerol 3-phosphate + Acyl carrier protein | cytosol | 2.3.1.15 | WP_010282520.1 | -
Glycerol-3-phosphate acyltransferase (C16:0) | Glycerol 3-phosphate + Palmitoyl-ACP (n-C16:0ACP) -> 1-hexadecanoyl-sn-glycerol 3-phosphate + Acyl carrier protein | cytosol | 2.3.1.15 | WP_010282179.1 or WP_010282520.1 | -
Glycerol-3-phosphate acyltransferase (C16:1) | Glycerol 3-phosphate + Cis-hexadec-9-enoyl-[acyl-carrier protein] (n-C16:1) -> 1-hexadec-9-enoyl-sn-glycerol 3-phosphate + Acyl carrier protein | cytosol | 2.3.1.15 | WP_010282179.1 or WP_010282520.1 | -
Glycerol-3-phosphate acyltransferase (C18:0) | Glycerol 3-phosphate + Octadecanoyl-ACP (n-C18:0ACP) -> 1-octadecanoyl-sn-glycerol 3-phosphate + Acyl carrier protein | cytosol | 2.3.1.15 | WP_010282179.1 or WP_010282520.1 | -
Glycerol-3-phosphate acyltransferase (C18:1) | Glycerol 3-phosphate + Cis-octadec-11-enoyl-[acyl-carrier protein] (n-C18:1) -> 1-octadec-11-enoyl-sn-glycerol 3-phosphate + Acyl carrier protein | cytosol | 2.3.1.15 | WP_010282179.1 or WP_010282520.1 | -
Glycerol-3-phosphate dehydrogenase (NAD) | Glycerol 3-phosphate + NAD+ <-> Dihydroxyacetone phosphate + H+ + NADH | cytosol | 1.1.1.94 | WP_010284246.1 | -
Glycerol 3 phosphate dehydrogenase  menaquinone 7 | Glycerol 3-phosphate + Menaquinone 7 -> Dihydroxyacetone phosphate + Menaquinol 7 | cytosol | - | WP_010283614.1 | -
2-acyl-glycerophospho-ethanolamine acyltransferase (n-C14:1) | 2-Acyl-sn-glycero-3-phosphoethanolamine (n-C14:1) + ATP + Tetradecenoate (n-C14:1) -> AMP + Phosphatidylethanolamine (ditetradec-7-enoyl, n-C14:1) + Diphosphate | cytosol | - | - | -
Lysophospholipase L2 (2-acylglycerophosphotidate, n-C16:1) | 2-hexadec-9-enoyl-sn-glycerol 3-phosphate + H2O -> Glycerol 3-phosphate + 2 H+ + Hexadecenoate (n-C16:1) | cytosol | - | - | -
Lysophospholipase L2 (2-acylglycerophosphotidate, n-C18:0) | 2-octadecanoyl-sn-glycerol 3-phosphate + H2O -> Glycerol 3-phosphate + 2 H+ + Octadecanoate (n-C18:0) | cytosol | 3.1.1.5 | - | -
Lysophospholipase L2 (2-acylglycerophosphotidate, n-C18:1) | 2-octadec-11-enoyl-sn-glycerol 3-phosphate + H2O -> Glycerol 3-phosphate + 2 H+ + Octadecenoate (n-C18:1) | cytosol | - | - | -
2-acyl-glycerophospho-ethanolamine acyltransferase (n-C18:1) | 2-Acyl-sn-glycero-3-phosphoethanolamine (n-C18:1) + ATP + Octadecenoate (n-C18:1) -> AMP + Phosphatidylethanolamine (dioctadec-11-enoyl, n-C18:1) + Diphosphate | cytosol | - | - | -
Lysophospholipase L2 (2-acylglycerophosphoethanolamine, n-C16:0) | 2-Acyl-sn-glycero-3-phosphoethanolamine (n-C16:0) + H2O -> Sn-Glycero-3-phosphoethanolamine + H+ + Hexadecanoate (n-C16:0) | cytosol | 3.1.1.5 | WP_010283624.1 | -
Glycerophosphodiester phosphodiesterase (Glycerophosphoethanolamine) | Sn-Glycero-3-phosphoethanolamine + H2O -> Ethanolamine + Glycerol 3-phosphate + H+ | cytosol | 3.1.4.46 | WP_010677680.1 | -
2-acyl-glycerophospho-glycerol acyltransferase (n-C16:0) | 2-Acyl-sn-glycero-3-phosphoglycerol (n-C16:0) + ATP + Hexadecanoate (n-C16:0) -> AMP + Phosphatidylglycerol (dihexadecanoyl, n-C16:0) + Diphosphate | cytosol | - | - | -
Lysophospholipase L2 (2-acylglycerophosphoethanolamine, n-C16:1) | 2-Acyl-sn-glycero-3-phosphoethanolamine (n-C16:1) + H2O -> Sn-Glycero-3-phosphoethanolamine + H+ + Hexadecenoate (n-C16:1) | cytosol | - | - | -
Lysophospholipase L2 (2-acylglycerophosphoethanolamine, n-C18:0) | 2-Acyl-sn-glycero-3-phosphoethanolamine (n-C18:0) + H2O -> Sn-Glycero-3-phosphoethanolamine + H+ + Octadecanoate (n-C18:0) | cytosol | 3.1.1.5 | WP_010283624.1 | -
Lysophospholipase L2 (2-acylglycerophosphoglycerol, n-C18:1) | 2-Acyl-sn-glycero-3-phosphoglycerol (n-C18:1) + H2O -> Glycerophosphoglycerol + H+ + Octadecenoate (n-C18:1) | cytosol | - | - | -
Glycerophosphodiester phosphodiesterase (Glycerophosphoglycerol) | Glycerophosphoglycerol + H2O -> Glycerol + Glycerol 3-phosphate + H+ | cytosol | 3.1.4.46 | WP_010677680.1 | -
Phosphatidylglycerol phosphate phosphatase (periplasm, n-C18:1) | H2O + Phosphatidylglycerophosphate (dioctadec-11-enoyl, n-C18:1) -> Phosphatidylglycerol (dioctadec-11-enoyl, n-C18:1) + Phosphate | periplasm | 3.1.3.27 | - | -
Phospholipase A1 (phosphatidylglycerol, n-C18:1) (periplasm) | H2O + Phosphatidylglycerol (dioctadec-11-enoyl, n-C18:1) -> 2-Acyl-sn-glycero-3-phosphoglycerol (n-C18:1) + H+ + Octadecenoate (n-C18:1) | periplasm | - | - | -
Phospholipase A1 (phosphatidate, n-C14:1) (periplasm) | H2O + 1,2-ditetradec-7-enoyl-sn-glycerol 3-phosphate -> 2-tetradec-7-enoyl-sn-glycerol 3-phosphate + Tetradecenoate (n-C14:1) | periplasm | 3.1.1.32 | - | -
Phospholipase A1 (phosphatidate, n-C16:1) (periplasm) | H2O + 1,2-dihexadec-9-enoyl-sn-glycerol 3-phosphate -> 2-hexadec-9-enoyl-sn-glycerol 3-phosphate + Hexadecenoate (n-C16:1) | periplasm | - | - | -
Phospholipase A1 (phosphatidate, n-C18:0) (periplasm) | H2O + 1,2-dioctadecanoyl-sn-glycerol 3-phosphate -> 2-octadecanoyl-sn-glycerol 3-phosphate + Octadecanoate (n-C18:0) | periplasm | 3.1.1.32 | - | -
Phospholipase A1 (phosphatidate, n-C18:1) (periplasm) | H2O + 1,2-dioctadec-11-enoyl-sn-glycerol 3-phosphate -> 2-octadec-11-enoyl-sn-glycerol 3-phosphate + Octadecenoate (n-C18:1) | periplasm | - | - | -
Phospholipase A1 (phosphatidylethanolamine, n-C14:1) (periplasm) | H2O + Phosphatidylethanolamine (ditetradec-7-enoyl, n-C14:1) -> 2-Acyl-sn-glycero-3-phosphoethanolamine (n-C14:1) + H+ + Tetradecenoate (n-C14:1) | periplasm | - | - | -
Phospholipase A1 (phosphatidylethanolamine, n-C16:0) (periplasm) | H2O + Phosphatidylethanolamine (dihexadecanoyl, n-C16:0) -> 2-Acyl-sn-glycero-3-phosphoethanolamine (n-C16:0) + H+ + Hexadecanoate (n-C16:0) | periplasm | 3.1.1.32 | - | -
Phospholipase A1 (phosphatidylethanolamine, n-C16:1) (periplasm) | H2O + Phosphatidylethanolamine (dihexadec-9enoyl, n-C16:1) -> 2-Acyl-sn-glycero-3-phosphoethanolamine (n-C16:1) + H+ + Hexadecenoate (n-C16:1) | periplasm | - | - | -
Phospholipase A1 (phosphatidylethanolamine, n-C18:0) (periplasm) | H2O + Phosphatidylethanolamine (dioctadecanoyl, n-C18:0) -> 2-Acyl-sn-glycero-3-phosphoethanolamine (n-C18:0) + H+ + Octadecanoate (n-C18:0) | periplasm | 3.1.1.32 | - | -
Phospholipase A1 (phosphatidylethanolamine, n-C18:1) (periplasm) | H2O + Phosphatidylethanolamine (dioctadec-11-enoyl, n-C18:1) -> 2-Acyl-sn-glycero-3-phosphoethanolamine (n-C18:1) + H+ + Octadecenoate (n-C18:1) | periplasm | - | - | -
Phospholipase A1 (phosphatidylglycerol, n-C16:0) (periplasm) | H2O + Phosphatidylglycerol (dihexadecanoyl, n-C16:0) -> 2-Acyl-sn-glycero-3-phosphoglycerol (n-C16:0) + H+ + Hexadecanoate (n-C16:0) | periplasm | - | - | -
Phospholipase A2 (phosphatidate, n-C12:0) (periplasm) | H2O + 1,2-didodecanoyl-sn-glycerol 3-phosphate -> 1-dodecanoyl-sn-glycerol 3-phosphate + Dodecanoate (n-C12:0) + H+ | periplasm | 3.1.1.4 | - | -
Lysophospholipase L1 (2-acylglycerophosphotidate, n-C12:0) (periplasm) | 1-dodecanoyl-sn-glycerol 3-phosphate + H2O -> Dodecanoate (n-C12:0) + Glycerol 3-phosphate + H+ | periplasm | 3.1.1.5 | - | -
Phospholipase A2 (phosphatidate, n-C14:0) (periplasm) | H2O + 1,2-ditetradecanoyl-sn-glycerol 3-phosphate -> 1-tetradecanoyl-sn-glycerol 3-phosphate + H+ + Tetradecanoate (n-C14:0) | periplasm | 3.1.1.4 | - | -
Lysophospholipase L1 (2-acylglycerophosphotidate, n-C14:0) (periplasm) | 1-tetradecanoyl-sn-glycerol 3-phosphate + H2O -> Glycerol 3-phosphate + H+ + Tetradecanoate (n-C14:0) | periplasm | 3.1.1.5 | - | -
Phospholipase A2 (phosphatidate, n-C16:0) (periplasm) | H2O + 1,2-dihexadecanoyl-sn-glycerol 3-phosphate -> 1-hexadecanoyl-sn-glycerol 3-phosphate + H+ + Hexadecanoate (n-C16:0) | periplasm | 3.1.1.4 | - | -
Lysophospholipase L1 (2-acylglycerophosphotidate, n-C16:0) (periplasm) | 1-hexadecanoyl-sn-glycerol 3-phosphate + H2O -> Glycerol 3-phosphate + H+ + Hexadecanoate (n-C16:0) | periplasm | 3.1.1.5 | - | -
Phospholipase A2 (phosphatidylethanolamine, n-C12:0) (periplasm) | H2O + Phosphatidylethanolamine (didodecanoyl, n-C12:0) -> 1-Acyl-sn-glycero-3-phosphoethanolamine (n-C12:0) + Dodecanoate (n-C12:0) + H+ | periplasm | - | - | -
Lysophospholipase L1 (2-acylglycerophosphoethanolamine, n-C12:0) (periplasm) | 1-Acyl-sn-glycero-3-phosphoethanolamine (n-C12:0) + H2O -> Dodecanoate (n-C12:0) + Sn-Glycero-3-phosphoethanolamine + H+ | periplasm | - | - | -
Phospholipase A2 (phosphatidylethanolamine, n-C14:0) (periplasm) | H2O + Phosphatidylethanolamine (ditetradecanoyl, n-C14:0) -> 1-Acyl-sn-glycero-3-phosphoethanolamine (n-C14:0) + H+ + Tetradecanoate (n-C14:0) | periplasm | - | - | -
Lysophospholipase L1 (2-acylglycerophosphoethanolamine, n-C14:0) (periplasm) | 1-Acyl-sn-glycero-3-phosphoethanolamine (n-C14:0) + H2O -> Sn-Glycero-3-phosphoethanolamine + H+ + Tetradecanoate (n-C14:0) | periplasm | - | - | -